One subsystem of AGORA2 Pseudomonas psychrophila HA 4, a genome-scale metabolic model of Pseudomonas psychrophila HA 4, version 2.01: 5 reactions and 3 genes.
Reactions are grouped by the subsystem they have in other AGORA2 strains.

- ATP + H+ + Propionate => Propinol adenylate + Diphosphate in the cytoplasm. Propanoate:CoA ligase (AMP-forming) irreversible, encoded by B347_RS0115680.
- Propinol adenylate + CoA <=> AMP + H+ + Propanoyl-CoA in the cytoplasm. Propinol Adenylate:Coa Ligase (AMP-Forming) Ec:6.2.1.17 Ec:6.2.1.1, encoded by B347_RS0115680. MetaNetX MNXR5630.
- ATP + D-glycerate => 3-Phospho-D-glycerate + ADP + H+ in the cytoplasm. ATP:(R)-Glycerate 3-Phosphotransferase Ec:2.7.1.31, encoded by B347_RS0110085. MetaNetX MNXR2756.
- Isocitrate + NADP+ <=> oxalatosuccinate(3-) + H+ + NADPH in the cytoplasm. Isocitrate:NADP+ Oxidoreductase (Decarboxylating) Ec:1.1.1.42, encoded by B347_RS0123210. KEGG R01899; MetaNetX MNXR105340.
- oxalatosuccinate(3-) + H+ => 2-Oxoglutarate + CO2 in the cytoplasm. Oxalosuccinate:NADP+ Oxidoreductase (Decarboxylating) Ec:1.1.1.42, encoded by B347_RS0123210. KEGG R00268; MetaNetX MNXR105305.

Genes: B347_RS0123210, B347_RS0115680, B347_RS0110085

Subsystem: Unassigned